# Microbial metabolism in diverse environments - Lotus japonicus (part 1 of 2)
KEGG pathway lja01120
Organism: Lotus japonicus (Eukaryotes > Plants > Eudicots > Pea family)
Projected from a reference pathway through KEGG orthologs, so not all of it need apply to this organism.
Class: Pathway map

[Reductive pentose phosphate cycle (Calvin cycle) (module M00165, complete in this genome)]
(1) CO2 + D-Ribulose 1,5-bisphosphate <=> 3-Phospho-D-glycerate. D-Ribulose 1,5-bisphosphate + CO2 + H2O <=> 2 3-Phospho-D-glycerate (R00024, EC 4.1.1.39). Catalysed by ribulose-bisphosphate carboxylase large chain: Lj0g3v0054319.1, Ljchlorog3v0000040.1 (Ljclg3v0000040.1), Ljmitog3v0000680.1 (Ljmtg3v0000680.1); ribulose-bisphosphate carboxylase small chain: Lj1g3v3316260.1, Lj1g3v3316260.2, Lj1g3v3317360.1, Lj1g3v3317360.2, Lj1g3v4435400.1, Lj1g3v4435400.2, Lj2g3v0179290.1, Lj4g3v2120370.1.
(2) 3-Phospho-D-glycerate <=> 3-Phospho-D-glyceroyl phosphate. ATP + 3-Phospho-D-glycerate <=> ADP + 3-Phospho-D-glyceroyl phosphate (R01512, EC 2.7.2.3). Catalysed by phosphoglycerate kinase: Lj0g3v0081089.1, Lj3g3v0950490.1, Lj3g3v0950490.2, Lj3g3v0950510.2.
(3) 3-Phospho-D-glyceroyl phosphate <=> D-Glyceraldehyde 3-phosphate. D-Glyceraldehyde 3-phosphate + Orthophosphate + NAD+ <=> 3-Phospho-D-glyceroyl phosphate + NADH + H+ (R01061, EC 1.2.1.12). Catalysed by glyceraldehyde 3-phosphate dehydrogenase (phosphorylating): Lj0g3v0105409.1, Lj3g3v0950150.1, Lj4g3v1388980.1, Lj5g3v2152680.1, Lj5g3v2152680.2, Lj5g3v2152680.3. Alternatively: D-Glyceraldehyde 3-phosphate + Orthophosphate + NADP+ <=> 3-Phospho-D-glyceroyl phosphate + NADPH + H+ (R01063, EC 1.2.1.13). Catalysed by glyceraldehyde-3-phosphate dehydrogenase (NADP+) (phosphorylating): Lj1g3v3385810.2, Lj1g3v3943580.1.
(4) D-Glyceraldehyde 3-phosphate <=> Glycerone phosphate (R01015, EC 5.3.1.1). Catalysed by triosephosphate isomerase (TIM): Lj0g3v0023849.1, Lj0g3v0350789.1, Lj1g3v4668040.1.
(5) D-Glyceraldehyde 3-phosphate + Glycerone phosphate <=> D-Fructose 1,6-bisphosphate. D-Fructose 1,6-bisphosphate <=> Glycerone phosphate + D-Glyceraldehyde 3-phosphate (R01068, EC 4.1.2.13). Catalysed by fructose-bisphosphate aldolase, class I: Lj2g3v2197650.1, Lj2g3v2197650.2, Lj3g3v3386710.1, Lj4g3v1683080.1, Lj5g3v0711180.1, Lj5g3v2169570.1.
(6) D-Fructose 1,6-bisphosphate <=> D-Fructose 6-phosphate. D-Fructose 1,6-bisphosphate + H2O <=> D-Fructose 6-phosphate + Orthophosphate (R00762, EC 3.1.3.11). Catalysed by fructose-1,6-bisphosphatase I: Lj0g3v0359349.1, Lj1g3v3438870.1, Lj4g3v0385910.1, Lj5g3v1950920.1, Lj6g3v2222140.1, Lj6g3v2222140.2.
(7) D-Fructose 6-phosphate + D-Glyceraldehyde 3-phosphate <=> D-Erythrose 4-phosphate + D-Xylulose 5-phosphate (R01067, EC 2.2.1.1). Catalysed by transketolase: Lj3g3v2737470.1, Lj3g3v2737470.3, Lj5g3v2292500.1.
(8) D-Erythrose 4-phosphate + Glycerone phosphate <=> Sedoheptulose 1,7-bisphosphate. Sedoheptulose 1,7-bisphosphate <=> Glycerone phosphate + D-Erythrose 4-phosphate (R01829, EC 4.1.2.13). Catalysed by fructose-bisphosphate aldolase, class I: Lj2g3v2197650.1, Lj2g3v2197650.2, Lj3g3v3386710.1, Lj4g3v1683080.1, Lj5g3v0711180.1, Lj5g3v2169570.1.
(9) From the product of step 7: D-Erythrose 4-phosphate + D-Fructose 6-phosphate <=> Sedoheptulose 7-phosphate + D-Glyceraldehyde 3-phosphate. Sedoheptulose 7-phosphate + D-Glyceraldehyde 3-phosphate <=> D-Erythrose 4-phosphate + D-Fructose 6-phosphate (R08575, EC 2.2.1.2). Catalysed by transaldolase: Lj0g3v0120839.1, Lj1g3v3329130.2, Lj4g3v2871740.1, Lj4g3v2871740.2, Lj4g3v2871740.3.
(10) From the product of step 8: Sedoheptulose 1,7-bisphosphate <=> Sedoheptulose 7-phosphate. Sedoheptulose 1,7-bisphosphate + H2O <=> Sedoheptulose 7-phosphate + Orthophosphate (R01845, EC 3.1.3.37). Catalysed by sedoheptulose-bisphosphatase: 130726339, Lj0g3v0011699.1, Lj0g3v0065159.1, Lj0g3v0100069.1.
(11) Sedoheptulose 7-phosphate + D-Glyceraldehyde 3-phosphate <=> D-Ribose 5-phosphate + D-Xylulose 5-phosphate (R01641, EC 2.2.1.1). Catalysed by transketolase: Lj3g3v2737470.1, Lj3g3v2737470.3, Lj5g3v2292500.1.
(12) D-Ribose 5-phosphate <=> D-Ribulose 5-phosphate (R01056, EC 5.3.1.6). Catalysed by ribose 5-phosphate isomerase A: Lj5g3v2166150.1, Lj5g3v2166160.1, Lj6g3v1588720.1.
(13) From the product of step 11: D-Xylulose 5-phosphate <=> D-Ribulose 5-phosphate. D-Ribulose 5-phosphate <=> D-Xylulose 5-phosphate (R01529, EC 5.1.3.1). Catalysed by ribulose-phosphate 3-epimerase: Lj1g3v3834260.1, Lj1g3v3834260.2, Lj4g3v1658720.1.
(14) D-Ribulose 5-phosphate <=> D-Ribulose 1,5-bisphosphate. ATP + D-Ribulose 5-phosphate <=> ADP + D-Ribulose 1,5-bisphosphate (R01523, EC 2.7.1.19). Catalysed by phosphoribulokinase: 130740207, Lj2g3v1536250.1.

[Pentose phosphate pathway (Pentose phosphate cycle) (module M00004, complete in this genome)]
(1) beta-D-Glucose 6-phosphate <=> D-Glucono-1,5-lactone 6-phosphate. beta-D-Glucose 6-phosphate + NADP+ <=> D-Glucono-1,5-lactone 6-phosphate + NADPH + H+ (R02736, EC 1.1.1.363, 1.1.1.49). Catalysed by glucose-6-phosphate 1-dehydrogenase: Lj0g3v0120549.1, Lj0g3v0359939.1, Lj0g3v0359939.2, Lj1g3v3182280.1, Lj1g3v3754940.1, Lj1g3v3754940.2, Lj1g3v3754940.3, Lj1g3v4790930.1, Lj3g3v2320690.1. Alternatively: beta-D-Glucose 6-phosphate + NAD+ <=> D-Glucono-1,5-lactone 6-phosphate + NADH + H+ (R10907, EC 1.1.1.363). Catalysed by glucose-6-phosphate 1-dehydrogenase: Lj0g3v0120549.1, Lj0g3v0359939.1, Lj0g3v0359939.2, Lj1g3v3182280.1, Lj1g3v3754940.1, Lj1g3v3754940.2, Lj1g3v3754940.3, Lj1g3v4790930.1, Lj3g3v2320690.1.
(2) D-Glucono-1,5-lactone 6-phosphate <=> 6-Phospho-D-gluconate. D-Glucono-1,5-lactone 6-phosphate + H2O <=> 6-Phospho-D-gluconate (R02035, EC 3.1.1.31). Catalysed by 6-phosphogluconolactonase: Lj0g3v0226179.1, Lj1g3v0948680.1, Lj1g3v0948710.1, Lj1g3v1034270.1, Lj1g3v1034270.2, Lj1g3v1034290.1, Lj2g3v1242260.1, Lj2g3v1242260.2.
(3) 6-Phospho-D-gluconate <=> D-Ribulose 5-phosphate. 6-Phospho-D-gluconate + NADP+ <=> D-Ribulose 5-phosphate + CO2 + NADPH + H+ (R01528, EC 1.1.1.44). Catalysed by 6-phosphogluconate dehydrogenase: Lj0g3v0172259.1, Lj0g3v0172259.2, Lj1g3v3101570.1, Lj1g3v3101570.2, Lj4g3v3002490.1. Alternatively: 6-Phospho-D-gluconate + NAD+ <=> D-Ribulose 5-phosphate + CO2 + NADH + H+ (R10221, EC 1.1.1.343). Catalysed by 6-phosphogluconate dehydrogenase: Lj0g3v0172259.1, Lj0g3v0172259.2, Lj1g3v3101570.1, Lj1g3v3101570.2, Lj4g3v3002490.1.
(4) D-Ribulose 5-phosphate <=> D-Xylulose 5-phosphate. Reaction R01529 (Lj1g3v3834260.1, Lj1g3v3834260.2, Lj4g3v1658720.1), as in step 13 of module M00165.
(5) From the product of step 3: D-Ribulose 5-phosphate <=> D-Ribose 5-phosphate. Reaction R01056 (Lj5g3v2166150.1, Lj5g3v2166160.1, Lj6g3v1588720.1), as in step 12 of module M00165.
(6) D-Ribose 5-phosphate + D-Xylulose 5-phosphate <=> Sedoheptulose 7-phosphate + D-Glyceraldehyde 3-phosphate. Reaction R01641 (Lj3g3v2737470.1, Lj3g3v2737470.3, Lj5g3v2292500.1), as in step 11 of module M00165.
(7) Sedoheptulose 7-phosphate + D-Glyceraldehyde 3-phosphate <=> D-Erythrose 4-phosphate + D-Fructose 6-phosphate. Reaction R08575 (Lj0g3v0120839.1, Lj1g3v3329130.2, Lj4g3v2871740.1, Lj4g3v2871740.2, Lj4g3v2871740.3), as in step 9 of module M00165.
(8) D-Erythrose 4-phosphate + D-Xylulose 5-phosphate <=> D-Fructose 6-phosphate + D-Glyceraldehyde 3-phosphate. Reaction R01067 (Lj3g3v2737470.1, Lj3g3v2737470.3, Lj5g3v2292500.1), as in step 7 of module M00165.
(9) D-Fructose 6-phosphate <=> alpha-D-Glucose 6-phosphate. alpha-D-Glucose 6-phosphate <=> D-Fructose 6-phosphate (R13199, EC 5.3.1.9). Catalysed by glucose-6-phosphate isomerase: Lj0g3v0299609.1, Lj1g3v0913320.1, Lj1g3v1582530.1, Lj3g3v0029610.1.
(10) alpha-D-Glucose 6-phosphate <=> beta-D-Glucose 6-phosphate (R02739, EC 5.1.3.15, 5.3.1.9). Catalysed by glucose-6-phosphate 1-epimerase: Lj0g3v0266799.1, Lj2g3v0921570.1, Lj2g3v0921570.2, Lj2g3v1734780.1, Lj2g3v2087660.1, Lj2g3v2087660.2, Lj2g3v2087660.3, Lj2g3v2087660.4, Lj3g3v2039990.1, Lj4g3v2120620.1; glucose-6-phosphate isomerase: Lj0g3v0299609.1, Lj1g3v0913320.1, Lj1g3v1582530.1, Lj3g3v0029610.1.

[C4-dicarboxylic acid cycle, NAD - malic enzyme type (module M00171, complete in this genome)]
(1) Phosphoenolpyruvate <=> Oxaloacetate. Orthophosphate + Oxaloacetate <=> H2O + Phosphoenolpyruvate + CO2 (R00345, EC 4.1.1.31). Catalysed by phosphoenolpyruvate carboxylase: 130717831, 130739612, 130742533, 130745877, 130748280, Lj0g3v0082729.1, Lj0g3v0165109.1, Lj0g3v0165109.2, Lj0g3v0198289.1, Lj3g3v0428380.1, Lj3g3v0428390.1, Lj3g3v1061390.1, Lj5g3v1792310.2.
(2) Oxaloacetate <=> L-Aspartate. L-Aspartate + 2-Oxoglutarate <=> Oxaloacetate + L-Glutamate (R00355, EC 2.6.1.1). Catalysed by aspartate aminotransferase, cytoplasmic: 130727538, Lj1g3v2050900.1; aspartate aminotransferase, mitochondrial: 130742825, Lj3g3v1517550.1, Lj3g3v1517550.2.
(3) L-Aspartate <=> Oxaloacetate. Reaction R00355 (130727538, Lj1g3v2050900.1, 130742825, Lj3g3v1517550.1, Lj3g3v1517550.2), as in step 2 of module M00171.
(4) Oxaloacetate <=> (S)-Malate. (S)-Malate + NAD+ <=> Oxaloacetate + NADH + H+ (R00342, EC 1.1.1.37). Catalysed by malate dehydrogenase: 130720578, 130722619, 130747974, Lj3g3v3752070.2, Lj5g3v1201280.1, Lj6g3v0028890.1; malate dehydrogenase: 130710463, 130710954, 130740949, 130749084, Lj0g3v0169339.1, Lj0g3v0292959.1, Lj2g3v1984320.1, Lj3g3v0428550.1, Lj3g3v0428550.2, Lj3g3v0428550.3, Lj4g3v1635340.1.
(5) (S)-Malate <=> Pyruvate. (S)-Malate + NAD+ <=> Pyruvate + CO2 + NADH + H+ (R00214, EC 1.1.1.39). Catalysed by malate dehydrogenase (decarboxylating): 130746056, 130749286, Lj3g3v0618140.1, Lj3g3v0618140.2.
(6) Pyruvate <=> L-Alanine. L-Alanine + 2-Oxoglutarate <=> Pyruvate + L-Glutamate (R00258, EC 2.6.1.2). Catalysed by alanine transaminase: 130746393, 130746396, Lj3g3v2575550.1, Lj3g3v2575550.2, Lj3g3v2575550.3; glutamate--glyoxylate aminotransferase: 130740047, Lj2g3v1415440.1, Lj2g3v1415440.2, Lj2g3v1415440.3.
(7) L-Alanine <=> Pyruvate. Reaction R00258 (130746393, 130746396, Lj3g3v2575550.1, Lj3g3v2575550.2, Lj3g3v2575550.3, 130740047, Lj2g3v1415440.1, Lj2g3v1415440.2, Lj2g3v1415440.3), as in step 6 of module M00171.
(8) Pyruvate <=> Phosphoenolpyruvate. ATP + Pyruvate + Orthophosphate <=> AMP + Phosphoenolpyruvate + Diphosphate (R00206, EC 2.7.9.1). Catalysed by pyruvate, orthophosphate dikinase: 130711422, Lj4g3v2375070.1.

[C4-dicarboxylic acid cycle, NADP - malic enzyme type (module M00172, complete in this genome)]
(1) Phosphoenolpyruvate <=> Oxaloacetate. Reaction R00345 (130717831, 130739612, 130742533, 130745877, 130748280, Lj0g3v0082729.1, Lj0g3v0165109.1, Lj0g3v0165109.2, Lj0g3v0198289.1, Lj3g3v0428380.1, Lj3g3v0428390.1, Lj3g3v1061390.1, Lj5g3v1792310.2), as in step 1 of module M00171.
(2) Oxaloacetate <=> (S)-Malate. (S)-Malate + NADP+ <=> Oxaloacetate + NADPH + H+ (R00343, EC 1.1.1.82). Catalysed by malate dehydrogenase (NADP+): 130718596.
(3) (S)-Malate <=> Pyruvate + CO2. (S)-Malate + NADP+ <=> Pyruvate + CO2 + NADPH + H+ (R00216, EC 1.1.1.40). Catalysed by malate dehydrogenase (oxaloacetate-decarboxylating)(NADP+): 130710116, 130727637, 130745963, 130748257, Lj1g3v2093260.1, Lj3g3v0276860.1, Lj3g3v2318030.1, Lj4g3v3045110.1.
(4) Pyruvate <=> Phosphoenolpyruvate. Reaction R00206 (130711422, Lj4g3v2375070.1), as in step 8 of module M00171.

[Assimilatory nitrate reduction, nitrate => ammonia (module M00531, complete in this genome)]
(1) Nitrate <=> Nitrite. Nitrite + NAD+ + H2O <=> Nitrate + NADH + H+ (R00794, EC 1.7.1.1, 1.7.1.2). Catalysed by nitrate reductase (NAD(P)H): 130734287, Lj0g3v0006719.1. Alternatively: Nitrite + NADP+ + H2O <=> Nitrate + NADPH + H+ (R00796, EC 1.7.1.2, 1.7.1.3). Catalysed by nitrate reductase (NAD(P)H): 130734287, Lj0g3v0006719.1.
(2) Nitrite <=> Ammonia. Ammonia + 2 H2O + 6 Oxidized ferredoxin <=> Nitrite + 6 Reduced ferredoxin + 6 H+ (R00790, EC 1.7.7.1). Catalysed by ferredoxin-nitrite reductase: 130711053, Lj4g3v0588830.1, Lj4g3v0588840.1, Lj4g3v0588840.2.

[Further reactions]
* Acetyl-CoA <=> Malonyl-CoA. ATP + Acetyl-CoA + HCO3- <=> ADP + Orthophosphate + Malonyl-CoA (R00742, EC 6.4.1.2). Catalysed by acetyl-CoA carboxylase, biotin carboxylase subunit: 130710651, Lj4g3v3015020.1; acetyl-CoA carboxylase carboxyl transferase subunit alpha: 130729209, Lj0g3v0256879.2, Lj1g3v2628750.3; acetyl-CoA carboxylase carboxyl transferase subunit beta: 130744710, Ljchlorog3v0000580.1 (Ljclg3v0000580.1); acetyl-CoA carboxylase biotin carboxyl carrier protein: 130728587, 130739435, Lj1g3v2838150.1, Lj1g3v3008790.1, Lj1g3v3008790.2, Lj2g3v1079560.1; acetyl-CoA carboxylase / biotin carboxylase 1: 130733570, Lj0g3v0268829.1.
* 3-Hydroxypropionyl-CoA <=> Propenoyl-CoA. 3-Hydroxypropionyl-CoA <=> Propenoyl-CoA + H2O (R03045, EC 4.2.1.17). Catalysed by enoyl-CoA hydratase: 130714904, Lj2g3v3054260.1.
* Succinate <=> Fumarate. Quinone + Succinate <=> Hydroquinone + Fumarate (R02164, EC 1.3.5.1). Catalysed by succinate dehydrogenase (ubiquinone) flavoprotein subunit: 130710637, Lj4g3v0948900.1; succinate dehydrogenase (ubiquinone) iron-sulfur subunit: Lj1g3v3740570.1, Lj1g3v3751710.1, Lj1g3v3751710.2, Lj4g3v0485140.1; succinate dehydrogenase (ubiquinone) cytochrome b560 subunit: Lj3g3v2905120.1; succinate dehydrogenase (ubiquinone) subunit 4: Lj1g3v0415980.2, Lj1g3v0415990.1.
* Fumarate <=> (S)-Malate. (S)-Malate <=> Fumarate + H2O (R01082, EC 4.2.1.2). Catalysed by fumarate hydratase, class II: 130716949, Lj5g3v1602390.1.
* Succinate semialdehyde <=> 4-Hydroxybutanoic acid. 4-Hydroxybutanoic acid + NADP+ <=> Succinate semialdehyde + H+ + NADPH (R09281, EC 1.1.1.-). Catalysed by glyoxylate/succinic semialdehyde reductase: Lj3g3v0323280.1, Lj3g3v2387600.1.
* Crotonoyl-CoA <=> (S)-3-Hydroxybutanoyl-CoA. (S)-3-Hydroxybutanoyl-CoA <=> Crotonoyl-CoA + H2O (R03026, EC 4.2.1.17). Catalysed by enoyl-CoA hydratase: 130714904, Lj2g3v3054260.1.
* Acetoacetyl-CoA <=> Acetyl-CoA. 2 Acetyl-CoA <=> CoA + Acetoacetyl-CoA (R00238, EC 2.3.1.9). Catalysed by acetyl-CoA C-acetyltransferase: 130714382, 130723160, 130732875, Lj2g3v3339520.1, Lj2g3v3339520.2, Lj4g3v0099340.2, Lj6g3v0214790.1, Lj6g3v0214790.2, Lj6g3v0214790.3.
* 2-Oxoglutarate <=> Isocitrate. Isocitrate + NADP+ <=> 2-Oxoglutarate + CO2 + NADPH + H+ (R00267, EC 1.1.1.42). Catalysed by isocitrate dehydrogenase: Lj1g3v0488980.1, Lj2g3v0948370.1, Lj3g3v0937820.1.
* Isocitrate <=> cis-Aconitate. Isocitrate <=> cis-Aconitate + H2O (R01900, EC 4.2.1.3). Catalysed by aconitate hydratase: Lj0g3v0293229.1, Lj0g3v0329499.2, Lj0g3v0329499.4, Lj3g3v2905120.2, Lj3g3v2905120.3.
* cis-Aconitate <=> Citrate. Citrate <=> cis-Aconitate + H2O (R01325, EC 4.2.1.3). Catalysed by aconitate hydratase: Lj0g3v0293229.1, Lj0g3v0329499.2, Lj0g3v0329499.4, Lj3g3v2905120.2, Lj3g3v2905120.3.
* Citrate <=> Acetyl-CoA. ATP + Citrate + CoA <=> ADP + Orthophosphate + Acetyl-CoA + Oxaloacetate (R00352, EC 2.3.3.8). Catalysed by ATP citrate (pro-S)-lyase: Lj0g3v0068209.1, Lj1g3v4804050.1, Lj1g3v4804050.2, Lj2g3v1415070.1, Lj3g3v0937850.1, Lj4g3v2265020.1, Lj4g3v2266260.1, Lj6g3v1915820.1, Lj6g3v1915820.2.
* Oxaloacetate + Acetyl-CoA <=> Citrate. Citrate + CoA <=> Acetyl-CoA + H2O + Oxaloacetate (R00351, EC 2.3.3.1). Catalysed by citrate synthase: Lj2g3v3110960.1, Lj3g3v0929270.1, Lj6g3v0922180.1, Lj6g3v0925820.1.
* Isocitrate <=> Oxalosuccinate. Isocitrate + NADP+ <=> Oxalosuccinate + NADPH + H+ (R01899, EC 1.1.1.42). Catalysed by isocitrate dehydrogenase: Lj1g3v0488980.1, Lj2g3v0948370.1, Lj3g3v0937820.1.
* Oxalosuccinate <=> 2-Oxoglutarate. Oxalosuccinate <=> 2-Oxoglutarate + CO2 (R00268, EC 1.1.1.42). Catalysed by isocitrate dehydrogenase: Lj1g3v0488980.1, Lj2g3v0948370.1, Lj3g3v0937820.1.
* 2-Oxoglutarate <=> L-Glutamate. L-Glutamate + NADP+ + H2O <=> 2-Oxoglutarate + Ammonia + NADPH + H+ (R00248, EC 1.4.1.13, 1.4.1.3, 1.4.1.4). Catalysed by glutamate dehydrogenase (NAD(P)+): 130711889, 130729875, 130741011, Lj1g3v3975110.1, Lj1g3v3975110.2, Lj1g3v3975110.3, Lj2g3v1988990.1, Lj4g3v1212370.1; glutamate dehydrogenase (NADP+): 130709455, 130746600, Lj0g3v0102829.1, Lj0g3v0102829.2, Lj3g3v0290540.1, Lj3g3v0290540.2; glutamate synthase (NADPH) small chain: Lj0g3v0254949.1.
* Glycine <=> L-Serine. 5,10-Methylenetetrahydrofolate + Glycine + H2O <=> Tetrahydrofolate + L-Serine (R00945, EC 2.1.2.1). Catalysed by glycine hydroxymethyltransferase: Lj0g3v0088629.1, Lj1g3v0173680.1, Lj1g3v0173680.2, Lj1g3v0738020.1, Lj2g3v1467880.1, Lj4g3v2592460.1, Lj4g3v2692470.1, Lj6g3v0247670.1, Lj6g3v0247680.1, Lj6g3v1966340.1, Lj6g3v2274660.1.
* L-Serine <=> Hydroxypyruvate. L-Serine + Glyoxylate <=> Hydroxypyruvate + Glycine (R00588, EC 2.6.1.45). Catalysed by alanine-glyoxylate transaminase / serine-glyoxylate transaminase / serine-pyruvate transaminase: 130722812, 130733289, Lj2g3v3058530.1, Lj6g3v0937010.1.
* Hydroxypyruvate <=> D-Glycerate. D-Glycerate + NAD+ <=> Hydroxypyruvate + NADH + H+ (R01388, EC 1.1.1.29, 1.1.1.81). Catalysed by glycerate dehydrogenase: 130718369, Lj5g3v2242500.1; glyoxylate/hydroxypyruvate reductase: 130746619, Lj3g3v2720150.1.
* 2-Phospho-D-glycerate <=> Phosphoenolpyruvate. 2-Phospho-D-glycerate <=> Phosphoenolpyruvate + H2O (R00658, EC 4.2.1.11). Catalysed by enolase 1/2/3: Lj0g3v0293939.1, Lj0g3v0293939.2, Lj0g3v0334549.1, Lj1g3v3902700.1, Lj1g3v3902700.2, Lj1g3v4694440.1, Lj2g3v3336150.1, Lj2g3v3336150.2, Lj4g3v1597160.1.
* 5-Carboxy-2-pentenoyl-CoA <=> (3S)-3-Hydroxyadipyl-CoA. 5-Carboxy-2-pentenoyl-CoA + H2O <=> (3S)-3-Hydroxyadipyl-CoA (R06942, EC 4.2.1.17). Catalysed by enoyl-CoA hydratase: 130714904, Lj2g3v3054260.1.
* (3S)-3-Hydroxyadipyl-CoA <=> 3-Oxoadipyl-CoA. (3S)-3-Hydroxyadipyl-CoA + NAD+ <=> 3-Oxoadipyl-CoA + NADH + H+ (R06941, EC 1.1.1.157). Catalysed by 3-hydroxybutyryl-CoA dehydrogenase: 130748165, Lj3g3v0429510.1.
* Acetate <=> Acetyl-CoA. ATP + Acetate + CoA <=> AMP + Diphosphate + Acetyl-CoA (R00235, EC 6.2.1.1). Catalysed by acetyl-CoA synthetase: 130729825, Lj1g3v3943740.1; acetate/butyrate---CoA ligase: 130715474, 130725846, Lj4g3v2269810.1, Lj4g3v2270890.1, Lj6g3v1549210.1.
* Formate + Tetrahydrofolate <=> 10-Formyltetrahydrofolate. Tetrahydrofolate + Formate + ATP <=> ADP + Orthophosphate + 10-Formyltetrahydrofolate (R00943, EC 6.3.4.3). Catalysed by formate--tetrahydrofolate ligase: 130717263, Lj5g3v2292520.1.
* 5,10-Methylenetetrahydrofolate <=> 5-Methyltetrahydrofolate. 5-Methyltetrahydrofolate + NAD+ <=> 5,10-Methylenetetrahydrofolate + NADH + H+ (R07168, EC 1.5.1.54). Catalysed by methylenetetrahydrofolate reductase (NADH): Lj2g3v3022780.1, Lj3g3v3359730.1, Lj3g3v3359730.2, Lj6g3v2221990.1.
* (2R)-3-Sulfolactate <=> 3-Sulfopyruvate. (2R)-3-Sulfolactate + NAD+ <=> 3-Sulfopyruvate + NADH + H+ (R07136, EC 1.1.1.37). Catalysed by malate dehydrogenase: 130720578, 130722619, 130747974, Lj3g3v3752070.2, Lj5g3v1201280.1, Lj6g3v0028890.1; malate dehydrogenase: 130710463, 130710954, 130740949, 130749084, Lj0g3v0169339.1, Lj0g3v0292959.1, Lj2g3v1984320.1, Lj3g3v0428550.1, Lj3g3v0428550.2, Lj3g3v0428550.3, Lj4g3v1635340.1.
* L-Aspartate <=> 4-Phospho-L-aspartate. ATP + L-Aspartate <=> ADP + 4-Phospho-L-aspartate (R00480, EC 2.7.2.4). Catalysed by aspartate kinase: 130729772, 130737945, Lj1g3v3904250.1; bifunctional aspartokinase / homoserine dehydrogenase 1: 130713812, 130722236, Lj4g3v2578310.1, Lj6g3v0292010.1.
* 4-Phospho-L-aspartate <=> L-Aspartate 4-semialdehyde. L-Aspartate 4-semialdehyde + Orthophosphate + NADP+ <=> 4-Phospho-L-aspartate + NADPH + H+ (R02291, EC 1.2.1.11). Catalysed by aspartate-semialdehyde dehydrogenase: 130713513, Lj4g3v3113380.1, Lj4g3v3113380.2, Lj4g3v3113380.3.
* 3-Oxopropanoate <=> Acetyl-CoA. 3-Oxopropanoate + CoA + NAD+ <=> Acetyl-CoA + CO2 + NADH + H+ (R00705, EC 1.2.1.18, 1.2.1.27). Catalysed by malonate-semialdehyde dehydrogenase (acetylating) / methylmalonate-semialdehyde dehydrogenase: Lj4g3v0388250.1, Lj6g3v2192260.1.
* 3-Oxopropanoate <=> Acetyl-CoA. 3-Oxopropanoate + CoA + NADP+ <=> Acetyl-CoA + CO2 + NADPH + H+ (R00706, EC 1.2.1.18). Catalysed by malonate-semialdehyde dehydrogenase (acetylating) / methylmalonate-semialdehyde dehydrogenase: Lj4g3v0388250.1, Lj6g3v2192260.1.
* D-Fructose 6-phosphate <=> D-Fructose 1,6-bisphosphate. ATP + D-Fructose 6-phosphate <=> ADP + D-Fructose 1,6-bisphosphate (R00756, EC 2.7.1.11). Catalysed by 6-phosphofructokinase 1: Lj0g3v0258989.1, Lj1g3v2095500.1, Lj2g3v0894380.2, Lj2g3v0894380.3, Lj2g3v1453880.1, Lj3g3v0290220.2, Lj4g3v0095120.1, Lj4g3v3031650.1, Lj5g3v1697360.1, Lj5g3v1697360.2.
* Oxaloacetate <=> Phosphoenolpyruvate. ATP + Oxaloacetate <=> ADP + Phosphoenolpyruvate + CO2 (R00341, EC 4.1.1.49). Catalysed by phosphoenolpyruvate carboxykinase (ATP): 130727679, 130740124, Lj1g3v2097280.1, Lj2g3v1468280.1, Lj2g3v1468280.2.
* Sulfate <=> Adenylyl sulfate. ATP + Sulfate <=> Diphosphate + Adenylyl sulfate (R00529, EC 2.7.7.4). Catalysed by 3'-phosphoadenosine 5'-phosphosulfate synthase: Lj0g3v0358999.1, Lj5g3v2045020.1.
* Adenylyl sulfate <=> 3'-Phosphoadenylyl sulfate. ATP + Adenylyl sulfate <=> ADP + 3'-Phosphoadenylyl sulfate (R00509, EC 2.7.1.25). Catalysed by adenylylsulfate kinase: Lj1g3v3975150.1, Lj1g3v3975150.2, Lj1g3v3975150.3, Lj2g3v1968370.1, Lj4g3v0758120.1, Lj4g3v0758120.2; 3'-phosphoadenosine 5'-phosphosulfate synthase: Lj0g3v0358999.1, Lj5g3v2045020.1.
* Sulfite <=> Hydrogen sulfide. Hydrogen sulfide + 6 Oxidized ferredoxin + 3 H2O <=> Sulfite + 6 Reduced ferredoxin + 6 H+ (R00859, EC 1.8.7.1). Catalysed by sulfite reductase (ferredoxin): 130747774, Lj3g3v3615680.1.
* Acetaldehyde <=> Acetate. Acetaldehyde + NAD+ + H2O <=> Acetate + NADH + H+ (R00710, EC 1.2.1.3). Catalysed by aldehyde dehydrogenase (NAD+): 130711677, 130712140, 130713519, 130714211, 130715561, 130734334, 130738022, 130739249, 130743438, 130747311, 130747312, Lj0g3v0133709.1, Lj0g3v0274549.1, Lj0g3v0274549.2, Lj0g3v0286699.1, Lj0g3v0286699.2, Lj0g3v0286699.3, Lj0g3v0299699.1, Lj1g3v0838120.1, Lj1g3v1306830.1, Lj1g3v1306830.2, Lj2g3v1014560.1, Lj2g3v1014560.2, Lj3g3v3237960.1, Lj3g3v3237960.2, Lj3g3v3237980.1, Lj4g3v1534920.1, Lj4g3v1534920.2, Lj4g3v2827880.1; aldehyde dehydrogenase family 7 member A1: 130724321, Lj6g3v1177340.1.
* Glycolate <=> Glyoxylate. Glycolate + NADP+ <=> Glyoxylate + NADPH + H+ (R00465, EC 1.1.1.79). Catalysed by glyoxylate/hydroxypyruvate reductase: 130746619, Lj3g3v2720150.1; glyoxylate/succinic semialdehyde reductase: Lj3g3v0323280.1, Lj3g3v2387600.1.
* Glycolate <=> Glyoxylate. Glycolate + Oxygen <=> Glyoxylate + Hydrogen peroxide (R00475, EC 1.1.3.15). Catalysed by (S)-2-hydroxy-acid oxidase: Lj3g3v1048900.1, Lj3g3v1048900.2, Lj4g3v2468380.1, Lj4g3v2468380.2, Lj4g3v2468380.3.
* Glycolate <=> Glyoxylate. Glycolate + NAD+ <=> Glyoxylate + NADH + H+ (R00717, EC 1.1.1.29). Catalysed by glycerate dehydrogenase: 130718369, Lj5g3v2242500.1.
* 3-Hydroxypropanoate <=> 3-Oxopropanoate. 3-Hydroxypropanoate + NAD+ <=> 3-Oxopropanoate + NADH + H+ (R01608, EC 1.1.1.59). Catalysed by 3-hydroxyisobutyrate/3-hydroxypropionate dehydrogenase: 130726831, Lj6g3v1629990.1.
* Succinate <=> Succinyl-CoA. ITP + Succinate + CoA <=> IDP + Orthophosphate + Succinyl-CoA (R00727, EC 6.2.1.4). Catalysed by succinyl-CoA synthetase alpha subunit: Lj1g3v0395830.1, Lj2g3v0609720.1; succinyl-CoA synthetase beta subunit: 130718422, Lj5g3v1118370.1.
* Fumarate + Acetoacetate <=> 4-Fumarylacetoacetate. Acetoacetate + Fumarate <=> 4-Fumarylacetoacetate + H2O (R01364, EC 3.7.1.2). Catalysed by fumarylacetoacetase: 130723905, Lj6g3v1766600.1.
* (S)-Malate <=> Glyoxylate. (S)-Malate + CoA <=> Acetyl-CoA + H2O + Glyoxylate (R00472, EC 2.3.3.9). Catalysed by malate synthase: 130716011, Lj4g3v1388820.1.
* Pyruvate <=> Phosphoenolpyruvate. ATP + Pyruvate <=> ADP + Phosphoenolpyruvate (R00200, EC 2.7.1.40). Catalysed by pyruvate kinase: 130710733, 130711978, 130717055, 130717091, 130718460, 130718548, 130730253, 130738219, 130738427, 130739145, Lj0g3v0268789.1, Lj1g3v4693090.1, Lj1g3v4693090.2, Lj2g3v0915120.1, Lj2g3v0915120.2, Lj2g3v1985200.1, Lj3g3v0931370.1, Lj3g3v0931370.2, Lj4g3v0668380.1, Lj4g3v0668400.1, Lj4g3v1152950.1, Lj5g3v1207980.1, Lj5g3v1737100.1, Lj5g3v1737100.2, Lj5g3v2063160.1.
* Pyruvate <=> Acetyl-CoA. Pyruvate + CoA + NAD+ <=> Acetyl-CoA + CO2 + NADH + H+ (R00209, EC 1.2.1.104). Catalysed by pyruvate dehydrogenase E1 component subunit alpha: 130739932, 130746342, Lj2g3v1365830.1, Lj3g3v2517580.1; pyruvate dehydrogenase E1 component subunit beta: 130710836, 130724396, 130731477, 130731478, Lj1g3v5062780.1, Lj1g3v5062780.2, Lj4g3v2468350.1, Lj4g3v2468350.2, Lj6g3v1946290.1; dihydrolipoyl dehydrogenase: 130712108, 130714885, Lj4g3v2251430.1, Lj4g3v2268720.1; pyruvate dehydrogenase E2 component (dihydrolipoyllysine-residue acetyltransferase): 130720220, 130738428, 130739558, 130746503, Lj2g3v1155540.1, Lj3g3v0708190.1, Lj5g3v1737080.1, Lj5g3v1853260.1.
* (S)-3-Hydroxybutanoyl-CoA <=> Acetoacetyl-CoA. (S)-3-Hydroxybutanoyl-CoA + NADP+ <=> Acetoacetyl-CoA + NADPH + H+ (R01976, EC 1.1.1.157). Catalysed by 3-hydroxybutyryl-CoA dehydrogenase: 130748165, Lj3g3v0429510.1.
* L-Glutamate <=> L-Glutamine. 2 L-Glutamate + 2 Oxidized ferredoxin <=> L-Glutamine + 2-Oxoglutarate + 2 Reduced ferredoxin + 2 H+ (R00021, EC 1.4.7.1). Catalysed by glutamate synthase (ferredoxin): 130730088, Lj1g3v4154900.1, Lj1g3v4154900.2, Lj1g3v4154900.3.
* L-Glutamate <=> L-Glutamine. 2 L-Glutamate + NADP+ <=> L-Glutamine + 2-Oxoglutarate + NADPH + H+ (R00114, EC 1.4.1.13). Catalysed by glutamate synthase (NADPH) small chain: Lj0g3v0254949.1.
* L-Glutamate <=> 2-Oxoglutarate. L-Glutamate + NAD+ + H2O <=> 2-Oxoglutarate + Ammonia + NADH + H+ (R00243, EC 1.4.1.3). Catalysed by glutamate dehydrogenase (NAD(P)+): 130711889, 130729875, 130741011, Lj1g3v3975110.1, Lj1g3v3975110.2, Lj1g3v3975110.3, Lj2g3v1988990.1, Lj4g3v1212370.1.
* 2-Oxoglutarate <=> Succinyl-CoA. 2-Oxoglutarate + CoA + NAD+ <=> Succinyl-CoA + CO2 + NADH + H+ (R08549, EC 1.2.1.105). Catalysed by 2-oxoglutarate dehydrogenase E1 component: Lj0g3v0065549.1, Lj0g3v0065559.1, Lj5g3v2264090.1; dihydrolipoyl dehydrogenase: 130712108, 130714885, Lj4g3v2251430.1, Lj4g3v2268720.1; 2-oxoglutarate dehydrogenase E2 component (dihydrolipoamide succinyltransferase): 130733093, Lj2g3v3185320.1, Lj2g3v3185320.2, Lj2g3v3185320.3.
* L-Glutamate <=> 4-Aminobutanoate. L-Glutamate <=> 4-Aminobutanoate + CO2 (R00261, EC 4.1.1.15). Catalysed by glutamate decarboxylase: 130713481, 130713787, 130722297, 130733800, 130738667, Lj2g3v0632430.1, Lj2g3v2532270.1, Lj4g3v0166240.1, Lj4g3v0166320.1, Lj6g3v0393220.1, Lj6g3v0393230.1.
* 4-Aminobutanoate <=> Succinate semialdehyde. 4-Aminobutanoate + Pyruvate <=> Succinate semialdehyde + L-Alanine (R10178, EC 2.6.1.96). Catalysed by 4-aminobutyrate---pyruvate transaminase: 130747737, Lj3g3v3569310.1, Lj3g3v3569310.2.
* L-Glutamate <=> L-Glutamyl-tRNA(Glu). tRNA(Glu) + L-Glutamate + ATP <=> L-Glutamyl-tRNA(Glu) + Diphosphate + AMP (R05578, EC 6.1.1.17). Catalysed by glutamyl-tRNA synthetase: Lj3g3v0642560.1, Lj5g3v1533470.1.
* L-Glutamyl-tRNA(Glu) <=> (S)-4-Amino-5-oxopentanoate. L-Glutamyl-tRNA(Glu) + NADPH + H+ <=> (S)-4-Amino-5-oxopentanoate + tRNA(Glu) + NADP+ (R04109, EC 1.2.1.70). Catalysed by glutamyl-tRNA reductase: Lj0g3v0090049.1, Lj0g3v0090059.1, Lj2g3v2161690.1, Lj4g3v0409480.1.
* (S)-4-Amino-5-oxopentanoate <=> 5-Aminolevulinate. 5-Aminolevulinate <=> (S)-4-Amino-5-oxopentanoate (R02272, EC 5.4.3.8). Catalysed by glutamate-1-semialdehyde 2,1-aminomutase: 130729064, Lj1g3v3330440.1, Lj1g3v3330450.1.
* 5-Aminolevulinate <=> Porphobilinogen. 2 5-Aminolevulinate <=> Porphobilinogen + 2 H2O (R00036, EC 4.2.1.24). Catalysed by porphobilinogen synthase: 130738172, Lj1g3v0841410.1.
